Fructose and mannose metabolism - Listeria monocytogenes F2365 (serotype 4b)
KEGG pathway lmf00051
Organism: Listeria monocytogenes F2365 (serotype 4b) (Prokaryotes > Bacteria > Bacilli > Listeria)
The steps and any description are KEGG's general ones. This genome's genes are matched to them by orthology.
Class: Metabolism > Carbohydrate metabolism

[GDP-Man biosynthesis, Fru-6P => GDP-Man (module M01000, partly present)]
Step 1: D-Fructose 6-phosphate <=> D-Mannose 6-phosphate. D-Mannose 6-phosphate <=> D-Fructose 6-phosphate (R00772, EC 5.3.1.8). Catalysed by mannose-6-phosphate isomerase: manA (LMOf2365_2143).
Step 2: D-Mannose 6-phosphate <=> D-Mannose 1-phosphate (R01818, EC 5.4.2.8). Catalysed by phosphomannomutase: LMOf2365_0882.
Step 3: D-Mannose 1-phosphate => GDP-mannose. Reaction R00885. No gene is listed for this step.

[Further reactions]
  D-Fructose => D-Fructose 6-phosphate. ATP + D-Fructose <=> ADP + D-Fructose 6-phosphate (R00760, EC 2.7.1.4). Catalysed by fructokinase: scrK (LMOf2365_0829).
  D-Fructose 6-phosphate => D-Fructose 1,6-bisphosphate. ATP + D-Fructose 6-phosphate <=> ADP + D-Fructose 1,6-bisphosphate (R00756, EC 2.7.1.11). Catalysed by 6-phosphofructokinase 1: pfk (LMOf2365_1593).
  D-Fructose 1,6-bisphosphate => D-Fructose 6-phosphate. D-Fructose 1,6-bisphosphate + H2O <=> D-Fructose 6-phosphate + Orthophosphate (R00762, EC 3.1.3.11). Catalysed by fructose-1,6-bisphosphatase III: LMOf2365_0847.
  D-Fructose 1,6-bisphosphate <=> D-Glyceraldehyde 3-phosphate. D-Fructose 1,6-bisphosphate <=> Glycerone phosphate + D-Glyceraldehyde 3-phosphate (R01068, EC 4.1.2.13). Catalysed by fructose-bisphosphate aldolase, class II: LMOf2365_2167, LMOf2365_0379, LMOf2365_2168.
  D-Glyceraldehyde 3-phosphate <=> Glycerone phosphate (R01015, EC 5.3.1.1). Catalysed by triosephosphate isomerase (TIM): tpiA-2 (LMOf2365_2430), tpiA-1 (LMOf2365_0366).
  D-Fructose 1-phosphate <=> Glycerone phosphate + D-Glyceraldehyde (R02568, EC 4.1.2.13). Catalysed by fructose-bisphosphate aldolase, class II: LMOf2365_2167, LMOf2365_0379, LMOf2365_2168.
  D-Fructose 1-phosphate => D-Fructose 1,6-bisphosphate. ATP + D-Fructose 1-phosphate <=> ADP + D-Fructose 1,6-bisphosphate (R13203, EC 2.7.1.56). Catalysed by 1-phosphofructokinase: LMOf2365_2127, fruB (LMOf2365_2306).
  D-Fructose => D-Fructose 1-phosphate. Protein N(pi)-phospho-L-histidine + D-Fructose <=> Protein histidine + D-Fructose 1-phosphate (R03232, EC 2.7.1.202). Catalysed by fructose PTS system EIIA component: LMOf2365_0660, LMOf2365_0442; fructose PTS system EIIB component: LMOf2365_0443; fructose PTS system EIIBC or EIIC component: LMOf2365_0444, LMOf2365_2305, LMOf2365_2720.
  D-Mannose => D-Mannose 6-phosphate. Protein N(pi)-phospho-L-histidine + D-Mannose <=> Protein histidine + D-Mannose 6-phosphate (R02630, EC 2.7.1.191). Catalysed by mannose PTS system EIIA component: LMOf2365_2020, LMOf2365_0024; mannose PTS system EIIAB component: manL (LMOf2365_0113); mannose PTS system EIIC component: LMOf2365_0114, LMOf2365_0799, LMOf2365_0026; mannose PTS system EIID component: LMOf2365_0115, LMOf2365_0798, LMOf2365_0027.
  L-Rhamnose <=> L-Rhamnulose (R02437, EC 5.3.1.14). Catalysed by L-rhamnose isomerase: rhaA (LMOf2365_2838).
  L-Rhamnulose => L-Rhamnulose 1-phosphate. ATP + L-Rhamnulose <=> ADP + L-Rhamnulose 1-phosphate (R03014, EC 2.7.1.5). Catalysed by rhamnulokinase: rhaB (LMOf2365_2839).
  L-Rhamnulose 1-phosphate => (S)-Lactaldehyde + Glycerone phosphate. L-Rhamnulose 1-phosphate <=> Glycerone phosphate + (S)-Lactaldehyde (R02263, EC 4.1.2.19). Catalysed by rhamnulose-1-phosphate aldolase: rhaD (LMOf2365_2837).
  D-Sorbitol <=> D-Fructose. D-Sorbitol + NAD+ <=> D-Fructose + NADH + H+ (R00875, EC 1.1.1.14). Catalysed by L-iditol 2-dehydrogenase: LMOf2365_2643, LMOf2365_2644, LMOf2365_0535.
  D-Sorbitol => Sorbitol 6-phosphate. Protein N(pi)-phospho-L-histidine + D-Sorbitol <=> Protein histidine + Sorbitol 6-phosphate (R05820, EC 2.7.1.198). Catalysed by glucitol/sorbitol PTS system EIIA component: srlB (LMOf2365_0571); glucitol/sorbitol PTS system EIIB component: srlE (LMOf2365_0572); glucitol/sorbitol PTS system EIIC component: srlA (LMOf2365_0573).
  L-Fuculose 1-phosphate => (S)-Lactaldehyde + Glycerone phosphate. L-Fuculose 1-phosphate <=> Glycerone phosphate + (S)-Lactaldehyde (R02262, EC 4.1.2.17). Catalysed by L-fuculose-phosphate aldolase: LMOf2365_2126.
  D-Allose 6-phosphate <=> D-Allulose 6-phosphate (R09030, EC 5.3.1.6). Catalysed by ribose 5-phosphate isomerase B: rpiB-3 (LMOf2365_2642), rpiB-4 (LMOf2365_2654), rpiB-1 (LMOf2365_0365), rpiB-2 (LMOf2365_0527).
  Mannitol => D-Mannitol 1-phosphate. Protein N(pi)-phospho-L-histidine + Mannitol <=> Protein histidine + D-Mannitol 1-phosphate (R02704, EC 2.7.1.197). Catalysed by mannitol PTS system EIIA component: LMOf2365_2785; mannitol PTS system EIICBA or EIICB component: mtlA (LMOf2365_2787).

[Compounds on the reference map, across all species]
D-Fructose 6-phosphate; D-Fructose; GDP-mannose; Glycerone phosphate; D-Glyceraldehyde 3-phosphate; D-Mannose; (S)-Lactate; L-Sorbose; alpha-D-Glucose; D-Mannose 6-phosphate; GDP-L-fucose; D-Fructose 1,6-bisphosphate; Mannitol; (S)-Lactaldehyde; Mannan; L-Rhamnose; D-Glyceraldehyde; D-Mannose 1-phosphate; D-Mannitol 1-phosphate; beta-D-Fructose 2,6-bisphosphate; D-Sorbitol; L-Rhamnulose; GDP-D-mannuronate; L-Fucose; D-Fructose 1-phosphate; Sorbitol 6-phosphate; L-Fuculose 1-phosphate; L-Rhamnulose 1-phosphate; GDP-4-dehydro-6-deoxy-D-mannose; Fructan; D-Allose; L-Fuconate; L-Fuculose; (Alginate)n; L-Rhamnonate; L-Rhamnofuranose; 1,4-beta-D-Mannan; Sorbose 1-phosphate; D-Allose 6-phosphate; GDP-6-deoxy-D-talose; L-Fucose 1-phosphate; L-Rhamnono-1,4-lactone; GDP-6-deoxy-D-mannose; beta-D-Fructose 2-phosphate; 2-Dehydro-3-deoxy-L-fuconate; 2-Dehydro-3-deoxy-L-rhamnonate; (beta-D-Mannuronate)n; Oligouronide with 4-deoxy-alpha-L-erythro-hex-4-enopyranuronosyl group; ADP-mannose; 2-(alpha-D-Mannosyl)-3-phosphoglycerate; 2-O-(alpha-D-Mannosyl)-D-glycerate; L-Fucono-1,5-lactone; D-Allulose 6-phosphate; 2,4-Diketo-3-deoxy-L-fuconate; beta-L-Fucopyranose

[Related pathways]
  Glycolysis / Gluconeogenesis; Galactose metabolism; Amino sugar and nucleotide sugar metabolism; Pyruvate metabolism
